AGORA2 Acinetobacter baumannii OIFC180: genome-scale metabolic model of Acinetobacter baumannii OIFC180 (version 2.01)
AGORA2 reconstructs the metabolism of human-associated microbes: drafts from KBase/ModelSEED refined with the DEMETER pipeline (Heinken et al. 2023, PMID 36658342).

The model has 1564 reactions, 1364 metabolites and 809 genes. Metabolites by compartment: cytosol 1080, extracellular space 142, periplasm 142.

Subsystems (reactions, genes):
- Transport, periplasmatic: 305, 0
- Glycerophospholipid metabolism: 182, 24
- Exchange/demand reaction: 156, 106
- Fatty acid synthesis: 131, 28
- Nucleotide interconversion: 56, 32
- Cell wall biosynthesis: 44, 20
- Valine, leucine, and isoleucine metabolism: 36, 45
- Lipopolysaccharide biosynthesis: 30, 11
- Arginine and proline metabolism: 26, 33
- Glycolysis/gluconeogenesis: 25, 35
- Folate metabolism: 24, 21
- Methionine and cysteine metabolism: 22, 25
- Glycine, serine, alanine, and threonine metabolism: 22, 27
- Ubiquinone and other terpenoid-quinone biosynthesis: 20, 8
- Citric acid cycle: 19, 22
- NAD metabolism: 19, 19
- Reactions with no subsystem: 19, 6
- Pyruvate metabolism: 18, 26
- Peptide metabolism: 18, 6
- Phenylalanine metabolism: 18, 25
- Histidine metabolism: 17, 23
- Pentose phosphate pathway: 16, 14
- Biotin metabolism: 15, 8
- Terpenoid backbone biosynthesis: 14, 8
- Glyoxylate and dicarboxylate metabolism: 14, 16
- Purine catabolism: 13, 13
- Vitamin B12 metabolism: 13, 7
- Thiamine metabolism: 13, 14
- Vitamin B2 metabolism: 13, 13
- Butanoate metabolism: 12, 23
- Purine synthesis: 12, 11
- Benzoate degradation: 11, 18
- Tryptophan metabolism: 11, 22
- CoA synthesis: 11, 8
- Lysine metabolism: 10, 15
- Vitamin B6 metabolism: 10, 9
- Glutamate metabolism: 10, 13
- Alanine and aspartate metabolism: 10, 18
- Tyrosine metabolism: 9, 14
- Aminosugar metabolism: 9, 12
- Pyrimidine synthesis: 9, 17
- Heme synthesis: 9, 8
- Propanoate metabolism: 8, 10
- Fatty acid oxidation: 8, 12
- Sulfur metabolism: 8, 13
- Pyrimidine catabolism: 8, 5
- Glutathione metabolism: 7, 11
- Urea cycle: 7, 9
- Drug metabolism: 6, 2
- Beta-alanine metabolism: 5, 9
- Unassigned: 5, 4
- Pentose and glucuronate interconversions: 4, 5
- Naphthalene degradation: 4, 2
- Others: 4, 8
- Tetrahydrobiopterin metabolism: 3, 3
- Cholesterol metabolism: 3, 2
- Fructose and mannose metabolism: 3, 4
- Nucleotide salvage pathway: 3, 2
- Inositol phosphate metabolism: 3, 1
- Nitrogen metabolism: 3, 2
- ROS detoxification: 3, 8
- Polycyclic aromatic hydrocarbon degradation: 2, 1
- Nucleotide sugar metabolism: 2, 0
- Galactose metabolism: 2, 4
- tRNA Charging: 2, 2
- Starch and sucrose metabolism: 2, 2
- Carbon fixation pathways in prokaryotes: 1, 6
- Aminobenzoate degradation: 1, 1
- Phosphonate and phosphinate metabolism: 1, 1
- Miscellaneous: 1, 2
- Biosynthesis of siderophore group nonribosomal peptides: 1, 1
- Transport, extracellular: 1, 1
- Aminophosphonate metabolism: 1, 1
- Oxidative phosphorylation: 1, 1